Pentose phosphate pathway in Prevotella oris DSM 18711 JCM 12252
Subsystem of EMBL GEMs Prevotella oris DSM 18711 JCM 12252, a genome-scale metabolic model of Prevotella oris DSM 18711 JCM 12252. It holds 9 reactions and 6 genes.
The model file names no subsystems; reactions are grouped by the subsystem or pathway that their identifiers have in BiGG, VMH, KEGG or MetaCyc, so a group may be only a fragment of its pathway.

reaction | equation | compartment | EC | gene rule | PMID
EDA: 2-dehydro-3-deoxy-phosphogluconate aldolase | 2-Dehydro-3-deoxy-D-gluconate 6-phosphate => Glyceraldehyde 3-phosphate + Pyruvate | cytosol | 4.1.2.55 | WP_081780114.1 | -
TALA: Transaldolase | Glyceraldehyde 3-phosphate + Sedoheptulose 7-phosphate <=> D-Erythrose 4-phosphate + D-Fructose 6-phosphate | cytosol | 2.2.1.2 | - | -
FBA3: Sedoheptulose 1,7-bisphosphate D-glyceraldehyde-3-phosphate-lyase | Sedoheptulose 1,7-bisphosphate <=> Dihydroxyacetone phosphate + D-Erythrose 4-phosphate | cytosol | 4.1.2.13 | - | -
TKT2: Transketolase | D-Erythrose 4-phosphate + D-Xylulose 5-phosphate <=> D-Fructose 6-phosphate + Glyceraldehyde 3-phosphate | cytosol | 2.2.1.1 | EL210_RS07900 | -
TKT1: Transketolase | Alpha-D-Ribose 5-phosphate + D-Xylulose 5-phosphate <=> Glyceraldehyde 3-phosphate + Sedoheptulose 7-phosphate | cytosol | 2.2.1.1 | EL210_RS07900 | -
PFK_3: Phosphofructokinase (s7p) | ATP + Sedoheptulose 7-phosphate => ADP + H+ + Sedoheptulose 1,7-bisphosphate | cytosol | 2.7.1.11 | pfkA | -
G6PI: Glucose 6 phosphate isomerase | D-Glucose 6-phosphate <=> Beta D glucose 6 phosphate | cytosol | 5.3.1.9 | EL210_RS01640 | -
RPI: Ribose-5-phosphate isomerase | Alpha-D-Ribose 5-phosphate <=> D-Ribulose 5-phosphate | cytosol | 5.3.1.6 | rpiB | -
RPE: Ribulose 5-phosphate 3-epimerase | D-Ribulose 5-phosphate <=> D-Xylulose 5-phosphate | cytosol | 5.1.3.1 | rpe | -

Genes: WP_081780114.1, EL210_RS01640, pfkA, rpe, rpiB, EL210_RS07900